AGORA2 Salmonella enterica subsp enterica serovar Enteritidis str CDC 2010K 0968: Others
Organism: Salmonella enterica subsp enterica serovar Enteritidis str CDC 2010K 0968
5 reactions and 6 genes.

1. Carnityl-CoA dehydratse (CRNCDH), EC 4.2.1.149
   L-Carnitinyl-CoA <-> crotonobetainyl-CoA + H2O  (cytosol)
   Genes: SEEE0968_RS20260

2. 2,3-dihydroxybenzoate adenylate synthase (DHBS), EC 2.7.7.58
   2,3-Dihydroxybenzoate + ATP + H+ -> (2,3-Dihydroxybenzoyl)adenylate + Diphosphate  (cytosol)
   Genes: SEEE0968_RS17725

3. NADPH protein-disulfide oxidoreductase (PRODTHLOX)
   NADP+ + Protein dithiol <-> H+ + NADPH + Protein disulfide  (cytosol)
   Genes: SEEE0968_RS21975

4. Tricarballylate oxidase (TCBO)
   Ubiquinone-8 + Tricarballylate -> cis-Aconitate + Ubiquinol-8  (cytosol)
   Genes: SEEE0968_RS17245 and SEEE0968_RS17250

5. Peptide-methionine thioredoxin-disulfide S-oxidoreductase (TRDOXOX)
   H2O + Peptide-L-methionine + Oxidized thioredoxin <-> Peptide-L-methionine (R)-S-oxide + Reduced thioredoxin  (cytosol)
   Genes: SEEE0968_RS11480

Genes: SEEE0968_RS20260, SEEE0968_RS17725, SEEE0968_RS21975, SEEE0968_RS17245, SEEE0968_RS17250, SEEE0968_RS11480